GCA_000297775.1 (dienerlab/2026_strain_course): 4-aminobutanoate degradation III
Organism: an organism or community that the file does not name
4 reactions and 2 genes.

- H2O + NAD + 4-Oxobutanoate -> 2 H+ + NADH + Succinate in the cytosol. Succinate-semialdehyde:NAD+ oxidoreductase (EC 1.2.1.24), encoded by JH815515_1_68 or JH815516_1_188.
- H2O + NADP + 4-Oxobutanoate -> 2 H+ + NADPH + Succinate in the cytosol. Succinate-semialdehyde:NADP+ oxidoreductase (EC 1.2.1.79), encoded by JH815515_1_68 or JH815516_1_188.
- H+ + NADPH + 4-Oxobutanoate -> NADP + 4-Hydroxybutanoate in the cytosol. 4-hydroxybutanoate:NADP+ oxidoreductase (EC 1.2.1.16), encoded by JH815515_1_68 or JH815516_1_188.
- H+ + NADH + 4-Oxobutanoate <-> NAD + 4-Hydroxybutanoate in the cytosol. 4-Hydroxybutanoate:NAD+ oxidoreductase (EC 1.2.1.16), encoded by JH815515_1_68 or JH815516_1_188.